28133.90 (emmamglass/Bacterial_Pathogens_GENRE_Database): Methane metabolism
Organism: Prevotella nigrescens
7 reactions and 6 genes.
The model file names no subsystems; reactions are grouped by the subsystem or pathway that their identifiers have in BiGG, VMH, KEGG or MetaCyc, so a group may be only a fragment of its pathway.
Gene identifiers with a prefix, such as pit:PIN17_0073, appear to be sequence matches in KEGG and can belong to other species.

1. 5,10-methylenetetrahydromethanopterin:glycine hydroxymethyltransferase, EC 2.1.2.-, 2.1.2.1
   H4MPT + L-Serine ⇌ 5,10-Methylenetetrahydromethanopterin + H2O + Glycine  (cytosol)
   Genes: pit:PIN17_0073

2. Formylmethanofuran:(acceptor) oxidoreductase, EC 1.2.99.5
   Formylmethanofuran + H2O + A ⇌ Methanofuran + CO2 + AH2  (cytosol)
   Genes: afg:AFULGI_00004370

3. rxn07849, EC 1.2.99.5
   H2O + Formylmethanofuran ⇌ Formate + Methanofuran  (cytosol)
   Genes: afg:AFULGI_00004370

4. Fructose-Bisphosphate Aldolase, Putative, EC 4.1.2.13
   Glycerone-phosphate + Glyceraldehyde3-phosphate ⇌ D-fructose-1,6-bisphosphate  (cytosol)
   Genes: pit:PIN17_A1057

5. Phosphofructokinase, EC 2.7.1.11
   ATP + D-fructose-6-phosphate ⇌ ADP + H+ + D-fructose-1,6-bisphosphate  (cytosol)
   Genes: pit:PIN17_A1726

6. Fructose-1,6-Bisphosphatase, Putative / D-Fructose-1,6-Bisphosphate 1-Phosphohydrolase, Putative / Fbpase, Putative, EC 3.1.3.11
   H2O + D-fructose-1,6-bisphosphate ⇌ Phosphate + D-fructose-6-phosphate  (cytosol)
   Genes: pit:PIN17_A1494

7. carbon-monoxide,water:ferredoxin oxidoreductase, EC 1.2.7.4
   CO2 + 3 H+ + Reducedferredoxin ⇌ H2O + CO + Oxidizedferredoxin  (cytosol)
   Genes: sult:FA592_03285

Genes: pit:PIN17_0073, afg:AFULGI_00004370, pit:PIN17_A1726, pit:PIN17_A1494, pit:PIN17_A1057, sult:FA592_03285